Tetracycline biosynthesis in Chlamydia trachomatis IU888
Subsystem of Path2Models BMID000000142165, a genome-scale metabolic model of Chlamydia trachomatis IU888. It holds 1 reaction and 4 genes.
The model assigns no subsystems; reactions are grouped by the KEGG pathway of their KEGG reaction, so a group may be only a fragment of its pathway. Arrows are two-way because the pipeline did not curate directions.

reaction | equation | compartment | EC | gene rule | PMID
MNXR358_i: Acetyl-CoA:carbon-dioxide ligase (ADP-forming) | H(+) + malonyl-CoA(5-) + ADP + phosphate <=> acetyl-CoA(4-) + ATP + bicarbonate | intracellular | 6.4.1.2 | BN442_1241 or BN442_1251 or BN442_2651 or BN442_2931 | -